Lactobacillus plantarum strain CRL 1506 (Tjmoutinho/Lactobacillus): D-Glutamine and D-glutamate metabolism
Organism: Lactiplantibacillus plantarum
3 reactions and 3 genes.
The model file names no subsystems; reactions are grouped by the subsystem or pathway that their identifiers have in BiGG, VMH, KEGG or MetaCyc, so a group may be only a fragment of its pathway.

reaction | equation | compartment | EC | gene rule | PMID
glutamate racemase | L-Glutamate <-> D-Glutamate | cytosol | 5.1.1.3 | 1590_._167_._peg_._1015 or 1590_._167_._peg_._674 | -
UDP-N-acetylmuramoyl-L-alanine:D-glutamate ligase(ADP-forming) | ATP + D-Glutamate + UDP-N-acetylmuramoyl-L-alanine -> ADP + Phosphate + H+ + UDP-N-acetylmuramoyl-L-alanyl-D-glutamate | cytosol | 6.3.2.9 | 1590_._167_._peg_._659 | -
UDP-N-acetylmuramate:L-alanine ligase (ADP-forming) | ATP + L-Alanine + UDP-MurNAc -> ADP + Phosphate + H+ + UDP-N-acetylmuramoyl-L-alanine | cytosol | 6.3.2.8 | - | -